bin53.fa_assembly.RAST.mdl (vicru93/Community-scale-metabolic-modelling-in-AD): Inorganic Ion Transport and Metabolism
Organism: an organism or community that the file does not name
8 reactions and 12 genes.
The model file names no subsystems; reactions are grouped by the subsystem or pathway that their identifiers have in BiGG, VMH, KEGG or MetaCyc, so a group may be only a fragment of its pathway.

reaction | equation | compartment | EC | gene rule | PMID
rxn05145_c0: phosphate-transporting ATPase | H2O [cytosol] + ATP [cytosol] + Phosphate [extracellular space] -> ADP [cytosol] + 2 Phosphate [cytosol] + H+ [cytosol] | several | 7.3.2.1, 3.6.3.27 | (bin53.fa_assembly.RAST.CDS.2159_mRNA and bin53.fa_assembly.RAST.CDS.2159) or (bin53.fa_assembly.RAST.CDS.2715 and bin53.fa_assembly.RAST.CDS.2715_mRNA) | -
rxn05150_c0: zinc transport via ABC system | H2O [cytosol] + ATP [cytosol] + Zn2+ [extracellular space] -> ADP [cytosol] + Phosphate [cytosol] + Zn2+ [cytosol] + H+ [cytosol] | several | 3.A.1.15.-, 7.2.2.s | bin53.fa_assembly.RAST.CDS.3279_mRNA and bin53.fa_assembly.RAST.CDS.3279 | -
rxn05528_c0: Copper-transporting ATPase | H2O [cytosol] + ATP [cytosol] + Cu2+ [cytosol] -> ADP [cytosol] + Phosphate [cytosol] + Cu2+ [extracellular space] + H+ [cytosol] | several | 3.6.3.-, 3.6.3.4 | bin53.fa_assembly.RAST.CDS.2316 and bin53.fa_assembly.RAST.CDS.617 and bin53.fa_assembly.RAST.CDS.1246 and bin53.fa_assembly.RAST.CDS.2560 and bin53.fa_assembly.RAST.CDS.1677 and bin53.fa_assembly.RAST.CDS.1588 | -
rxn08715_c0: Mercury (Hg+2) ABC transporter (periplasm) | H2O [cytosol] + ATP [cytosol] + Hg2+ [cytosol] -> ADP [cytosol] + Phosphate [cytosol] + H+ [cytosol] + Hg2+ [extracellular space] | several | - | bin53.fa_assembly.RAST.CDS.2316 and bin53.fa_assembly.RAST.CDS.617 and bin53.fa_assembly.RAST.CDS.1246 and bin53.fa_assembly.RAST.CDS.2560 and bin53.fa_assembly.RAST.CDS.1677 and bin53.fa_assembly.RAST.CDS.1588 | -
rxn05466_c0: Ammonia transport via diffusion | NH3 [extracellular space] <-> NH3 [cytosol] | several | - | - | -
rxn05195_c0: ATP phosphohydrolase (ferric-ion-transporting) | H2O [cytosol] + ATP [cytosol] + fe3 [extracellular space] -> ADP [cytosol] + Phosphate [cytosol] + H+ [cytosol] + fe3 [cytosol] | several | 3.6.3.30 | - | -
rxn08502_e0: enterobactin Fe(III) binding (spontaneous) | Enterobactin + fe3 <-> Fe-enterochlin | extracellular space | - | - | -
rxn08233_c0: Chloride/proton antiport | H+ [cytosol] + 2 Cl- [extracellular space] -> H+ [extracellular space] + 2 Cl- [cytosol] | several | - | - | -

Genes: bin53.fa_assembly.RAST.CDS.2159_mRNA, bin53.fa_assembly.RAST.CDS.2159, bin53.fa_assembly.RAST.CDS.2715, bin53.fa_assembly.RAST.CDS.2715_mRNA, bin53.fa_assembly.RAST.CDS.3279_mRNA, bin53.fa_assembly.RAST.CDS.3279, bin53.fa_assembly.RAST.CDS.2316, bin53.fa_assembly.RAST.CDS.617, bin53.fa_assembly.RAST.CDS.1246, bin53.fa_assembly.RAST.CDS.2560, bin53.fa_assembly.RAST.CDS.1677, bin53.fa_assembly.RAST.CDS.1588